Cardiolipin Biosynthesis CL(18:2(9Z,11Z)/18:2(9Z,12Z)/20:4(5Z,8Z,11Z,14Z)/16:0) (SMP0656371)

Organism: Rattus norvegicus
Category: Metabolite Pathway / Metabolic
Propagated by homology from SMP0216584

Summary
Cardiolipin (CL) is an important component of the inner mitochondrial membrane where it constitutes about 20% of the total lipid composition. It is essential for the optimal function of numerous enzymes that are involved in mitochondrial energy metabolism (Wikipedia). Cardiolipin biosynthesis occurs mainly in the mitochondria, but there also exists an alternative synthesis route for CDP-diacylglycerol that takes place in the endoplasmic reticulum. This second route may supplement this pathway. All membrane-localized enzymes are coloured dark green in the image. First, dihydroxyacetone phosphate (or glycerone phosphate) from glycolysis is used by the cytosolic enzyme glycerol-3-phosphate dehydrogenase [NAD(+)] to synthesize sn-glycerol 3-phosphate. Second, the mitochondrial outer membrane enzyme glycerol-3-phosphate acyltransferase esterifies an acyl-group to the sn-1 position of sn-glycerol 3-phosphate to form 1-acyl-sn-glycerol 3-phosphate (lysophosphatidic acid or LPA). Third, the enzyme 1-acyl-sn-glycerol-3-phosphate acyltransferase converts LPA into phosphatidic acid (PA or 1,2-diacyl-sn-glycerol 3-phosphate) by esterifying an acyl-group to the sn-2 position of the glycerol backbone. PA is then transferred to the inner mitochondrial membrane to continue cardiolipin synthesis. Fourth, magnesium-dependent phosphatidate cytidylyltransferase catalyzes the conversion of PA into CDP-diacylglycerol. Fifth, CDP-diacylglycerol--glycerol-3-phosphate 3-phosphatidyltransferase synthesizes phosphatidylglycerophosphate (PGP). Sixth, phosphatidylglycerophosphatase and protein-tyrosine phosphatase dephosphorylates PGP to form phosphatidylglycerol (PG). Last, cardiolipin synthase catalyzes the synthesis of cardiolipin by transferring a phosphatidyl group from a second CDP-diacylglycerol to PG. It requires a divalent metal cation cofactor.

References
PMID 15057822, PMID 22673903